Path2Models BMID000000142020: Lipopolysaccharide biosynthesis
Organism: Taylorella equigenitalis (strain MCE9)
16 reactions and 24 genes.
The model assigns no subsystems; reactions are grouped by the KEGG pathway of their KEGG reaction, so a group may be only a fragment of its pathway. Arrows are two-way because the pipeline did not curate directions.

- sedoheptulose 7-phosphate(2-) <-> D-glycero-beta-D-manno-heptose 7-phosphate in the intracellular. D-glycero-beta-D-manno-heptose-7-phosphate aldose-ketose-isomerase (EC 5.3.1.28), encoded by TEQUI_0845.
- D-glycero-beta-D-manno-heptose 1,7-bisphosphate + H2O <-> D-glycero-beta-D-manno-heptose 1-phosphate + phosphate in the intracellular. D-glycero-beta-D-manno-heptose 1,7-bisphosphate 7-phosphohydrolase (EC 3.1.3.82), encoded by TEQUI_0320.
- (KDO)2-(lauroyl)-lipid IVA + holo-[acyl-carrier protein] <-> a dodecanoyl-[acp] + (KDO)2-lipid IVA in the intracellular. R05146 (EC 2.3.1.-), encoded by TEQUI_0447 or TEQUI_0696 or MetaCyc_GHXS_447_MONOMER or MetaCyc_GHXS_696_MONOMER.
- H(+) + CMP + (KDO)2-lipid IVA <-> (KDO)-lipid IVA + CMP-3-deoxy-D-manno-octulosonate in the intracellular. CMP-3-deoxy-D-manno-oct-2-ulosonate:(KDO)-lipid IVA 3-deoxy-D-manno-oct-2-ulosonate transferase (EC 2.4.99.13), encoded by TEQUI_0679 or MetaCyc_GHXS_679_MONOMER.
- H(+) + diphosphate(3-) + CMP-3-deoxy-D-manno-octulosonate <-> CTP(3-) + 3-deoxy-D-manno-octulosonate in the intracellular. CTP:3-deoxy-D-manno-octulosonate cytidylyltransferase (EC 2.7.7.38), encoded by TEQUI_1371 or MetaCyc_GHXS_1371_MONOMER.
- phosphate + 3-deoxy-D-manno-octulosonate <-> 8-phosphonato-3-deoxy-D-manno-oct-2-ulosonate(3-) + H2O in the intracellular. 3-Deoxy-D-manno-octulosonate-8-phosphate 8-phosphohydrolase (EC 3.1.3.45), encoded by TEQUI_0855 or MetaCyc_GHXS_855_MONOMER.
- D-arabinose 5-phosphate + H2O + phosphoenolpyruvate <-> 8-phosphonato-3-deoxy-D-manno-oct-2-ulosonate(3-) + phosphate in the intracellular. phosphoenolpyruvate:D-arabinose-5-phosphate C-(1-carboxyvinyl)transferase (phosphate-hydrolysing, 2-carboxy-2-oxoethyl-forming) (EC 2.5.1.55, 4.1.2.16), encoded by TEQUI_0012 or MetaCyc_GHXS_12_MONOMER.
- H(+) + (KDO)-lipid IVA + CMP <-> lipid IVA(4-) + CMP-3-deoxy-D-manno-octulosonate in the intracellular. CMP-3-deoxy-D-manno-oct-2-ulosonate:lipid IVA 3-deoxy-D-manno-oct-2-ulosonate transferase (EC 2.4.99.12), encoded by TEQUI_0679 or MetaCyc_GHXS_679_MONOMER.
- H(+) + lipid IVA(4-) + ADP <-> lipid A disaccharide + ATP in the intracellular. ATP:2,3,2',3'-tetrakis(3-hydroxytetradecanoyl)-D-glucosaminyl-beta-D-1,6-glucosaminyl-alpha-phosphate 4-O'-phosphotransferase (EC 2.7.1.130), encoded by TEQUI_1373 or MetaCyc_GHXS_1373_MONOMER.
- H(+) + lipid A disaccharide + UDP <-> UDP-2,3-bis(3-hydroxytetradecanoyl)-D-glucosamine(2-) + lipid X(2-) in the intracellular. UDP-2,3-bis(3-hydroxytetradecanoyl)glucosamine:2,3-bis-(3-hydroxytetradecanoyl)-alpha-D-glucosaminyl-1-phosphate 2,3-bis(3-hydroxytetradecanoyl)-glucosaminyltransferase (EC 2.4.1.182), encoded by TEQUI_1413 or MetaCyc_GHXS_1413_MONOMER.
- 2 H(+) + lipid X(2-) + UMP(2-) <-> UDP-2,3-bis(3-hydroxytetradecanoyl)-D-glucosamine(2-) + H2O in the intracellular. UDP-2,3-bis[(3R)-3-hydroxymyristoyl]-alpha-D-glucosamine 2,3-bis[(3R)-3-hydroxymyristoyl]-beta-D-glucosaminyl 1-phosphate phosphohydrolase (EC 3.6.1.54), encoded by TEQUI_1195 or MetaCyc_GHXS_1195_MONOMER.
- UDP-2,3-bis(3-hydroxytetradecanoyl)-D-glucosamine(2-) + holo-[acyl-carrier protein] <-> (3R)-3-Hydroxytetradecanoyl-[acyl-carrier protein] + UDP-3-O-[(3R)-3-hydroxytetradecanoyl]-D-glucosamine(1-) in the intracellular. (3R)-3-hydroxymyristoyl-[acyl-carrier protein]:UDP-3-O-[(3R)-3-hydroxymyristoyl]-alpha-D-glucosamine N-acetyltransferase (EC 2.3.1.191), encoded by TEQUI_1410.
- UDP-3-O-[(3R)-3-hydroxytetradecanoyl]-N-acetyl-alpha-D-glucosamine + holo-[acyl-carrier protein] <-> (3R)-3-Hydroxytetradecanoyl-[acyl-carrier protein] + UDP-N-acetyl-alpha-D-glucosamine(2-) in the intracellular. (R)-3-Hydroxytetradecanoly-[acyl-carrier-protein]:UDP-N-acetyl-glucosamine 3-O-(3-hydroxytetradecanoyl)transferase (EC 2.3.1.129), encoded by TEQUI_1412.
- H2O + UDP-3-O-[(3R)-3-hydroxytetradecanoyl]-N-acetyl-alpha-D-glucosamine <-> UDP-3-O-[(3R)-3-hydroxytetradecanoyl]-D-glucosamine(1-) + acetate in the intracellular. UDP-3-O-[(3R)-3-hydroxymyristoyl]-N-acetylglucosamine amidohydrolase (EC 3.5.1.108), encoded by TEQUI_0301 or MetaCyc_GHXS_301_MONOMER.
- H2O + D-glycero-alpha-D-manno-heptose 1,7-bisphosphate <-> D-glycero-alpha-D-manno-heptose 1-phosphate + phosphate in the intracellular. D-glycero-alpha-D-manno-heptose 1,7-bisphosphate 7-phosphohydrolase (EC 3.1.3.83), encoded by TEQUI_0320.
- sedoheptulose 7-phosphate(2-) <-> D-glycero-alpha-D-manno-heptose 7-phosphate in the intracellular. D-glycero-alpha-D-manno-heptose 7-phosphate aldose-ketose-isomerase (EC 5.3.1.28), encoded by TEQUI_0845.